# Cardiolipin Biosynthesis CL(13:0/i-14:0/18:2(9Z,11Z)/i-24:0) (SMP0197484)

Organism: Homo sapiens
Category: Metabolite Pathway / Metabolic

## Reactions among these elements
1. Dihydroxyacetone phosphate + NADH => Glycerol 3-phosphate + NAD; catalyst: Glycerol-3-phosphate dehydrogenase [NAD(+)], cytoplasmic (GPD1)

## Proteins
Glycerol-3-phosphate dehydrogenase [NAD(+)], cytoplasmic (GPD1, P21695); 1-Acyl-sn-glycerol-3-phosphate acyltransferase epsilon (AGPAT5, Q9NUQ2); Phosphatidate cytidylyltransferase 2 (CDS2, O95674); CDP-diacylglycerol--glycerol-3-phosphate 3-phosphatidyltransferase, mitochondrial (PGS1, Q32NB8); Phosphatidylglycerophosphatase and protein-tyrosine phosphatase 1 (PTPMT1, Q8WUK0); Cardiolipin synthase (CRLS1, Q9UJA2); Glycerol-3-phosphate acyltransferase

## Genes in the diagram
GPAM

## Metabolites
CDP-DG(18:2(9Z,11Z)/i-24:0); Coenzyme A; Cytidine monophosphate; Cytidine triphosphate; Dihydroxyacetone phosphate; Glycerol 3-phosphate; Hydrogen Ion; Isotetradecanoyl-CoA; NAD; NADH; PG(16:0/16:0); Phosphate; Pyrophosphate; Tridecanoyl-CoA; Water

## Description
Cardiolipin (CL) is an important component of the inner mitochondrial membrane where it constitutes about 20% of the total lipid composition. It is essential for the optimal function of numerous enzymes that are involved in mitochondrial energy metabolism (Wikipedia). Cardiolipin biosynthesis occurs mainly in the mitochondria, but there also exists an alternative synthesis route for CDP-diacylglycerol that takes place in the endoplasmic reticulum. This second route may supplement this pathway. All membrane-localized enzymes are coloured dark green in the image. First, dihydroxyacetone phosphate (or glycerone phosphate) from glycolysis is used by the cytosolic enzyme glycerol-3-phosphate dehydrogenase [NAD(+)] to synthesize sn-glycerol 3-phosphate. Second, the mitochondrial outer membrane enzyme glycerol-3-phosphate acyltransferase esterifies an acyl-group to the sn-1 position of sn-glycerol 3-phosphate to form 1-acyl-sn-glycerol 3-phosphate (lysophosphatidic acid or LPA). Third, the enzyme 1-acyl-sn-glycerol-3-phosphate acyltransferase converts LPA into phosphatidic acid (PA or 1,2-diacyl-sn-glycerol 3-phosphate) by esterifying an acyl-group to the sn-2 position of the glycerol backbone. PA is then transferred to the inner mitochondrial membrane to continue cardiolipin synthesis. Fourth, magnesium-dependent phosphatidate cytidylyltransferase catalyzes the conversion of PA into CDP-diacylglycerol. Fifth, CDP-diacylglycerol--glycerol-3-phosphate 3-phosphatidyltransferase synthesizes phosphatidylglycerophosphate (PGP). Sixth, phosphatidylglycerophosphatase and protein-tyrosine phosphatase dephosphorylates PGP to form phosphatidylglycerol (PG). Last, cardiolipin synthase catalyzes the synthesis of cardiolipin by transferring a phosphatidyl group from a second CDP-diacylglycerol to PG. It requires a divalent metal cation cofactor.

## References
PMID 16678169, PMID 21173190, PMID 22409430, PMID 18238778, PMID 16460752, PMID 24549054, PMID 7772607, PMID 14702039, PMID 17974005